One subsystem of ModelinRefCondition_mercppyr_c (bgoli/cbmpy-dev), a genome-scale metabolic model of an organism or community that the file does not name: 23 reactions.
The model file names no subsystems; reactions are grouped by the subsystem or pathway that their identifiers have in BiGG, VMH, KEGG or MetaCyc, so a group may be only a fragment of its pathway.

1. Na+/glutamate symport (periplasm)
   L-Glutamate [periplasm] + Sodium [periplasm] => L-Glutamate [cytosol] + Sodium [cytosol]

2. hydrogen transport
   H2 [periplasm] <=> H2 [cytosol]

3. manganese (Mn+2) transport in via proton symport (periplasm)
   H+ [periplasm] + Mn2+ [periplasm] => H+ [cytosol] + Mn2+ [cytosol]

4. Bicarbonate transport via ABC system (periplasm)
   ATP [cytosol] + H2O [cytosol] + Bicarbonate [periplasm] => ADP [cytosol] + H+ [cytosol] + Bicarbonate [cytosol] + Phosphate [cytosol]

5. Bicarbonate transport (Na/HCO3 cotransport periplasme)
   Sodium [periplasm] + Bicarbonate [periplasm] => Bicarbonate [cytosol] + Sodium [cytosol]

6. L-histidine transport via ABC system (periplasm), EC 3.6.3.21
   ATP [cytosol] + H2O [cytosol] + L-Histidine [periplasm] => ADP [cytosol] + H+ [cytosol] + Phosphate [cytosol] + L-Histidine [cytosol]

7. putrescine transport in via proton symport
   H+ [periplasm] + Putrescine [periplasm] => H+ [cytosol] + Putrescine [cytosol]

8. L-proline transport via ABC system (periplasm)
   ATP [cytosol] + H2O [cytosol] + L-Proline [periplasm] => ADP [cytosol] + H+ [cytosol] + Phosphate [cytosol] + L-Proline [cytosol]

9. acetate reversible transport via proton symport (periplasm)
   H+ [periplasm] + Acetate [periplasm] <=> H+ [cytosol] + Acetate [cytosol]

10. L-alanine transport via ABC system (periplasm)
   ATP [cytosol] + H2O [cytosol] + L-Alanine [periplasm] => ADP [cytosol] + H+ [cytosol] + Phosphate [cytosol] + L-Alanine [cytosol]

11. D-glucose transport in via proton symport (periplasm)
   H+ [periplasm] + D-Glucose [periplasm] <=> D-Glucose [cytosol] + H+ [cytosol]

12. putrescine transport via ABC system (periplasm), EC 3.6.3.31
   ATP [cytosol] + H2O [cytosol] + Putrescine [periplasm] => ADP [cytosol] + H+ [cytosol] + Phosphate [cytosol] + Putrescine [cytosol]

13. L-leucine transport via ABC system (periplasm)
   ATP [cytosol] + H2O [cytosol] + L-Leucine [periplasm] => ADP [cytosol] + H+ [cytosol] + Phosphate [cytosol] + L-Leucine [cytosol]

14. CO2 transport via diffusion ( cytosol to periplasm )
   CO2 [cytosol] => CO2 [periplasm]

15. L-arginine transport via ABC system (periplasm), EC 3.6.3.21
   ATP [cytosol] + H2O [cytosol] + L-Arginine [periplasm] => ADP [cytosol] + H+ [cytosol] + Phosphate [cytosol] + L-Arginine [cytosol]

16. co transport via diffusion (periplasm to cytosol)
   Carbon monoxide [periplasm] <=> Carbon monoxide [cytosol]

17. L-lysine transport via ABC system (periplasm), EC 3.6.3.21
   ATP [cytosol] + H2O [cytosol] + L-Lysine [periplasm] => ADP [cytosol] + H+ [cytosol] + Phosphate [cytosol] + L-Lysine [cytosol]

18. calcium transport via ABC system (periplasm), EC 3.6.3, 3.6.3.8
   ATP [cytosol] + H2O [cytosol] + Calcium [periplasm] => ADP [cytosol] + H+ [cytosol] + Phosphate [cytosol] + Calcium [cytosol]

19. Nitrate transport via ABC system (periplasm), EC 3.6.3.26
   ATP [cytosol] + H2O [cytosol] + Nitrate [periplasm] => ADP [cytosol] + H+ [cytosol] + Phosphate [cytosol] + Nitrate [cytosol]

20. spermidine transport via ABC system (periplasm), EC 3.6.3.31
   ATP [cytosol] + H2O [cytosol] + Spermidine [periplasm] => ADP [cytosol] + H+ [cytosol] + Phosphate [cytosol] + Spermidine [cytosol]

21. H2O transport via diffusion (periplasm)
   H2O [periplasm] <=> H2O [cytosol]

22. L-glutamine transport via ABC system (periplasm), EC 3.6.3.21
   ATP [cytosol] + H2O [cytosol] + L-Glutamine [periplasm] => ADP [cytosol] + H+ [cytosol] + Phosphate [cytosol] + L-Glutamine [cytosol]

23. Cyanate transport via proton symport (periplasm)
   H+ [periplasm] + Cyanate [periplasm] => H+ [cytosol] + Cyanate [cytosol]

Subsystem: Transport, Inner Membrane